Achromobacter xylosoxidans GCA_001299055.1 (cristalzucsd/Achromobacter_xylosoxidans), a genome-scale metabolic model of Achromobacter xylosoxidans: subsystems with one or two reactions
The model file names no subsystems; reactions are grouped by the subsystem or pathway that their identifiers have in BiGG, VMH, KEGG or MetaCyc, so a group may be only a fragment of its pathway.

Butanoate metabolism
1. HCO3 equilibration reaction (HCO3E), EC 4.2.1.1
   H2O + CO2 <-> H+ + Bicarbonate  (cytoplasm)
   Genes: G_CUI89296__46__1 or G_CUJ25470__46__1

Nucleotides and nucleic acids
1. Uricase (URIC), EC 1.7.3.3
   O2 + 2 H2O + Urate -> Hydrogen peroxide + CO2 + Allantoin  (cytoplasm)
   Genes: G_CUI65918__46__1

Glycine, serine and threonine metabolism
1. Betaine-aldehyde dehydrogenase (BETALDHx), EC 1.2.1.8
   NAD+ + H2O + Betaine aldehyde -> 2 H+ + Glycine betaine + NADH  (cytoplasm)
   Genes: G_CUJ67026__46__1

Alternate Carbon and Nitrogen source, Amines and Polyamines Metabolism
1. Betaine-aldehyde dehydrogenase (BETALDHy), EC 1.2.1.8
   NADP+ + H2O + Betaine aldehyde -> 2 H+ + Glycine betaine + NADPH  (cytoplasm)
   Genes: G_CUJ67026__46__1

Sulfite metabolism
1. Cyanide sulfurtransferase (CYANST), EC 2.8.1.1
   Hydrogen cyanide + Thiosulfate -> Thiocyanate + H+ + Sulfite  (cytoplasm)
   Genes: G_CUI63059__46__1 or G_CUI87107__46__1

ROS Detoxification
1. Superoxide dismutase (SPODM), EC 1.15.1.1
   2 H+ + 2 Superoxide anion -> O2 + Hydrogen peroxide  (cytoplasm)
   Genes: G_CUI97773__46__1 or G_CUI97773__46__1 or G_CUI52033__46__1 or G_CUI80425__46__1
2. Catalase (CAT), EC 1.11.1.21, 1.11.1.6
   2 Hydrogen peroxide -> O2 + 2 H2O  (cytoplasm)
   Genes: G_CUI57327__46__1 or G_CUJ69215__46__1 or G_CUJ69215__46__1

Other Amino Acid Metabolism
1. Choline dehydrogenase (CHOLD), EC 1.1.1.1
   NAD+ + Choline -> H+ + Betaine aldehyde + NADH  (cytoplasm)
   Genes: G_CUJ10008__46__1 or G_CUJ14654__46__1 or G_CUJ69502__46__1

Alternate Carbon
1. Trans-aconitate methyltransferase (ACONMT), EC 2.1.1.144
   S-Adenosyl-L-methionine + Trans-Aconitate -> S-Adenosyl-L-homocysteine + E-3-carboxy-2-pentenedioate 6-methyl ester  (cytoplasm)
   Genes: G_CUI70779__46__1
2. Aconitate isomerase (spontaneous) (ACONIs), EC 5.3.3.7
   Trans-Aconitate <-> Cis-Aconitate  (cytoplasm)
   Genes: none (spontaneous)

Biomass and maintenance functions
1. ATP maintenance requirement (ATPM), EC 3.6.1.5, 3.6.3.34, 3.6.3.20, 3.6.3.53, 3.6.3.8, 3.6.3.32, 3.6.4.12, 3.6.3.48, 3.6.3.40, 3.6.3.9, 3.6.3.23, 3.6.3.22, 3.6.3.54, 3.6.3.1, 3.6.1.8, 3.6.3.29, 3.6.3.17, 3.6.3.50, 3.6.3.39, 3.6.3.19, 3.6.3.4, 3.6.3.35, 3.6.3.16, 3.6.4.4, 3.6.3.37, 3.6.4.8, 3.6.3.31, 3.6.3.6, 3.6.4.5, 3.6.3.52, 3.6.3.2, 3.6.3.14, 3.6.3.51, 3.6.3.25, 3.6.3.38, 3.6.3.33, 3.6.3.43, 3.6.4.10, 3.6.4.13, 3.6.3.3, 3.6.3.10, 3.6.3.24, 3.6.3.44, 3.6.3.15, 3.6.3.5, 3.6.1.3, 3.6.1.15, 3.6.4.2, 3.6.4.3, 3.6.3.42, 3.6.3.11, 3.6.3.28, 3.6.3.30, 3.6.4.1, 3.6.4.11, 3.6.3.47, 3.6.4.6, 3.6.3.36, 3.6.3.21, 3.6.3.12, 3.6.3.18, 3.6.3.26, 3.6.3.27, 3.6.3.7, 3.6.4.9, 3.6.4.7, 3.6.3.46, 3.6.3.41, 3.6.3.49
   ATP + H2O -> H+ + ADP + Phosphate  (cytoplasm)
2. Nucleoside-triphosphatase (ATP) (NTP1), EC 3.6.1.5, 3.6.3.34, 3.6.3.20, 3.6.3.53, 3.6.3.8, 3.6.3.32, 3.6.4.12, 3.6.3.48, 3.6.3.40, 3.6.3.9, 3.6.3.23, 3.6.3.22, 3.6.3.54, 3.6.3.1, 3.6.1.8, 3.6.3.29, 3.6.3.17, 3.6.3.50, 3.6.3.39, 3.6.3.19, 3.6.3.4, 3.6.3.35, 3.6.3.16, 3.6.4.4, 3.6.3.37, 3.6.4.8, 3.6.3.31, 3.6.3.6, 3.6.4.5, 3.6.3.52, 3.6.3.2, 3.6.3.14, 3.6.3.51, 3.6.3.25, 3.6.3.38, 3.6.3.33, 3.6.3.43, 3.6.4.10, 3.6.4.13, 3.6.3.3, 3.6.3.10, 3.6.3.24, 3.6.3.44, 3.6.3.15, 3.6.3.5, 3.6.1.3, 3.6.1.15, 3.6.4.2, 3.6.4.3, 3.6.3.42, 3.6.3.11, 3.6.3.28, 3.6.3.30, 3.6.4.1, 3.6.4.11, 3.6.3.47, 3.6.4.6, 3.6.3.36, 3.6.3.21, 3.6.3.12, 3.6.3.18, 3.6.3.26, 3.6.3.27, 3.6.3.7, 3.6.4.9, 3.6.4.7, 3.6.3.46, 3.6.3.41, 3.6.3.49
   ATP + H2O -> H+ + ADP + Phosphate  (cytoplasm)
   Genes: G_CUI63978__46__1 or G_CUJ71038__46__1

Selenoamino acid metabolism
1. Selenophosphate synthase (SELNPS), EC 2.7.9.3
   ATP + H2O + Selenide -> Phosphate + AMP + Selenophosphate  (cytoplasm)
   Genes: G_CUJ32514__46__1

Cofactor and Prosthetic Group Metabolism
1. Hydrogen peroxide reductase (thioredoxin) (THIORDXi), EC 1.11.1.15, 1.11.1.16
   Hydrogen peroxide + Reduced thioredoxin -> Oxidized thioredoxin + 2 H2O  (cytoplasm)
   Genes: (G_CUI68746__46__1 and G_CUI68725__46__1) or G_CUI61647__46__1 or G_CUJ03801__46__1 or G_CUJ06676__46__1 or G_CUI51408__46__1 or G_CUJ06279__46__1

Iron uptake and metabolism
1. Flavodoxin reductase (NADPH) (FLDR2)
   2 Flavodoxin semi oxidized + NADPH -> 2 Flavodoxin reduced + H+ + NADP+  (cytoplasm)
   Genes: G_CUI68145__46__1

Benzoate degradation
1. 3-oxoadipyl-CoA thiolase (3OXCOAT), EC 2.3.1.16, 2.3.1.174
   3-Oxoadipyl-CoA + CoA -> Acetyl-CoA + Succinyl-CoA  (cytoplasm)
   Genes: G_CUJ47964__46__1 or G_CUJ21600__46__1 or G_CUI98093__46__1 or G_CUI56156__46__1 or G_CUI56287__46__1 or G_CUJ46187__46__1 or G_CUJ46245__46__1 or G_CUJ17523__46__1 or G_CUI51979__46__1

Glutathione metabolism
1. Glutathione peridoxase (GTHPi), EC 1.11.1.9
   2 Reduced glutathione + Hydrogen peroxide -> 2 H2O + Oxidized glutathione  (cytoplasm)
   Genes: G_CUJ03801__46__1

Terpenoid backbone biosynthesis
1. Hydroxymethylglutaryl-CoA lyase (HMGL), EC 4.1.3.4
   Hydroxymethylglutaryl CoA -> Acetyl-CoA + Acetoacetate  (cytoplasm)
   Genes: G_CUJ58411__46__1

Riboflavin metabolism
1. Acid phosphatase (FMN) (ACP1_FMN), EC 3.1.3.102, 3.1.3.2
   H2O + FMN -> Phosphate + Riboflavin  (cytoplasm)
   Genes: G_CUJ46601__46__1